Cardiolipin Biosynthesis CL(15:1(9Z)/15:1(9Z)/16:1(11Z)/20:1(13Z)) (SMP0011393, PW012251)

Organism: Saccharomyces cerevisiae
Category: Metabolic

Description
The biosynthesis of cardiolipin (CL) begins in the endoplasmic reticulum. Glycerone phosphate interacts with an NADPH resulting in the release of NADP and glycerol 3-phosphate. Glycerol 3-phosphate reacts with glycerol-3-phosphate O-acyltransferase resulting in the release of 1-acyl-sn-glycerol 3-phosphate (lysophosphatidic acid or LysoPA). The resulting compound reacts with an acyl-CoA via lysophosphatidate acyltransferase, resulting in the release of a phosphatidic acid (PA or 1,2-diacyl-sn-glycerol 3-phosphate). Phosphatidic acid is transported to the mitochondrial outer membrane. Once in, it gets transported into the mitochondrial inner membrane. The phosphatidic acid reacts with cytidine triphosphate through a phosphatidate cytidyltransferase resulting in the release of a CDP-diacylglycerol (CDP-DG). The resulting compound reacts with a glycerol 3-phosphate through a CDP-diacylglycerol-glycerol-3-phosphate 3-phosphatidyltransferase resulting in the release of cytidine monophosphate and phosphatidylglycerophosphate (PGP). PGP reacts with phosphatidylglycerophosphatase GEP4 resulting in the release of phosphatidylglycerol (PG). PG reacts with a CDP-DG through a cardiolipin synthase resulting in the release of CL and cytidine monophosphate. Cardiolipin remodelling begins with the removal of an acyl chain to form 1-monolysocardiolipin (1-MLCL) via the lipase Cld1p. This is followed by the enzyme Taz1p transferring an acyl chain from a phospholipid (e.g. phosphatidylcholine) to reform cardiolipin.

Steps
1. Hydrogen Ion + Glycerone phosphate + NADPH => NADP + Glycerol 3-phosphate
2. (2E)-Hexadecenoyl-CoA + Glycerol 3-phosphate => Coenzyme A + 1-palmitoylglycerol 3-phosphate; enzyme: Glycerol-3-phosphate O-acyltransferase (GPT2, SCT1)
3. Palmityl-CoA + 1-palmitoylglycerol 3-phosphate => Coenzyme A + PA(15:1(9Z)/15:1(9Z)); enzyme: oleoyl-CoA: lysophosphatidate acyltransferase (LOA1, ALE1, TGL4, SLC1, TGL5)
4. Transport: PA(15:1(9Z)/15:1(9Z)) [Mitochondrial Outer Membrane] => PA(15:1(9Z)/15:1(9Z)) [Inner Membrane]; transporter: Ups1/Mdm35p heterodimer (UPS1, MDM35)
5. Transport: PA(15:1(9Z)/15:1(9Z)) [Endoplasmic Reticulum] => PA(15:1(9Z)/15:1(9Z)) [Mitochondrial Outer Membrane]; transporter: ERMES COMPLEX (MMM1, MDM12, MDM10, MDM34)
6. Cytidine triphosphate + Hydrogen Ion + PA(15:1(9Z)/15:1(9Z)) => CDP-DG(15:1(9Z)/15:1(9Z)) + Pyrophosphate; enzyme: Phosphatidate cytidylyltransferase (CDS1, TAM41); EC 2.7.7.41
7. CDP-DG(15:1(9Z)/15:1(9Z)) + Glycerol 3-phosphate => PGP(15:1(9Z)/15:1(9Z)) + Cytidine monophosphate + Hydrogen Ion; enzyme: CDP-diacylglycerol--glycerol-3-phosphate 3-phosphatidyltransferase (PGS1); EC 2.7.8.5
8. PGP(15:1(9Z)/15:1(9Z)) + Water => PG(15:1(9Z)/15:1(9Z)) + Phosphate; enzyme: Phosphatidylglycerophosphatase GEP4, mitochondrial (GEP4); EC 3.1.3.27
9. PG(15:1(9Z)/15:1(9Z)) + CDP-DG(16:1(11Z)/20:1(13Z)) => Cytidine monophosphate + Hydrogen Ion + CL(15:1(9Z)/15:1(9Z)/16:1(11Z)/20:1(13Z)); enzyme: Cardiolipin synthase (CMP-forming) (CRD1); EC 2.7.8.41
10. CL(15:1(9Z)/15:1(9Z)/16:1(11Z)/20:1(13Z)) => CL(15:1(9Z)/15:1(9Z)/16:1(11Z)/20:1(13Z)) (the change is not specified)
11. CL(15:1(9Z)/15:1(9Z)/16:1(11Z)/20:1(13Z)) => 1-MLCL(0:0/16:0/16:0/16:0); enzyme: lipase Cldp1 (CENPK1137D_3078)
12. 1-MLCL(0:0/16:0/16:0/16:0) => 2-MLCL(16:0/16:0/16:0/0:0)
13. 2-MLCL(16:0/16:0/16:0/0:0) => 2-MLCL(16:0/16:0/16:0/0:0) (the change is not specified)
14. 2-MLCL(16:0/16:0/16:0/0:0) => CL(15:1(9Z)/15:1(9Z)/16:1(11Z)/20:1(13Z)); enzyme: transacylase Taz1p (CENPK1137D_1833)

Proteins
Glycerol-3-phosphate O-acyltransferase 2 (GPT2, P36148); Glycerol-3-phosphate O-acyltransferase 1 (SCT1, P32784); acyl-CoA:lyso-phospholipid acyltransferase (ALE1, Q08548); Probable 1-acyl-sn-glycerol-3-phosphate acyltransferase (SLC1, P33333); Lipase 4 (TGL4, P36165); Lysophosphatidic acid:oleoyl-CoA acyltransferase 1 (LOA1, Q06508); Lipase 5 (TGL5, Q12043); CDP-diacylglycerol--glycerol-3-phosphate 3-phosphatidyltransferase (PGS1, P25578); Phosphatidate cytidylyltransferase, mitochondrial (TAM41, P53230); Phosphatidylglycerophosphatase GEP4, mitochondrial (GEP4, P38812); Protein UPS1, mitochondrial (UPS1, Q05776); Mitochondrial distribution and morphology protein 34 (MDM34, P53083); Phosphatidate cytidylyltransferase (CDS1, P38221); Mitochondrial distribution and morphology protein 35 (MDM35, O60200); Maintenance of mitochondrial morphology protein 1 (MMM1, P41800); Mitochondrial distribution and morphology protein 10 (MDM10, P18409); Mitochondrial distribution and morphology protein 12 (MDM12, Q92328); Cardiolipin synthase (CMP-forming) (CRD1, Q07560); lipase Cldp1 (CENPK1137D_3078, N1P9W4); transacylase Taz1p (CENPK1137D_1833, N1NWI7)

Metabolites
(2E)-Hexadecenoyl-CoA; 1-MLCL(0:0/16:0/16:0/16:0); 1-palmitoylglycerol 3-phosphate; 2-MLCL(16:0/16:0/16:0/0:0); CDP-DG(15:1(9Z)/15:1(9Z)); CDP-DG(16:1(11Z)/20:1(13Z)); CL(15:1(9Z)/15:1(9Z)/16:1(11Z)/20:1(13Z)); Coenzyme A; Cytidine monophosphate; Cytidine triphosphate; Glycerol 3-phosphate; Glycerone phosphate; Hydrogen Ion; NADP; NADPH; PA(15:1(9Z)/15:1(9Z)); PG(15:1(9Z)/15:1(9Z)); PGP(15:1(9Z)/15:1(9Z)); Palmityl-CoA; Phosphate; Pyrophosphate; Water